AGORA2 Enterococcus faecium E1904: Purine catabolism
Organism: Enterococcus faecium E1904
8 reactions and 7 genes.

- 5-amino-1-(5-phospho-D-ribosyl)imidazole-4-carboxylate + H+ → 5-amino-1-(5-phospho-D-ribosyl)imidazole + CO2 in the cytosol. 5aizc decarboxylase (EC 4.1.1.21), encoded by (OK7_RS09045 and OK7_RS09050) or OK7_RS09045 or OK7_RS09050.
- Adenosine + H2O → Adenine + D-ribose in the cytosol. adenosine hydrolase (EC 3.2.2.8), encoded by OK7_RS09835.
- 2-deoxyadenosine + phosphate ⇌ 2-Deoxy-D-ribose 1-phosphate + Adenine in the cytosol. Purine-Nucleoside Phosphorylase (Deoxyadenosine) (EC 2.4.2.1), encoded by OK7_RS21440 or OK7_RS21435.
- Deoxyguanosine + phosphate ⇌ 2-Deoxy-D-ribose 1-phosphate + Guanine in the cytosol. Purine-Nucleoside Phosphorylase (Deoxyguanosine) (EC 2.4.2.1, 2.4.2.4), encoded by OK7_RS21440 or OK7_RS21435.
- Deoxyinosine + phosphate ⇌ 2-Deoxy-D-ribose 1-phosphate + Hypoxanthine in the cytosol. Purine-Nucleoside Phosphorylase (Deoxyinosine) (EC 2.4.2.1, 2.4.2.4), encoded by OK7_RS21440 or OK7_RS21435.
- Inosine + phosphate ⇌ Hypoxanthine + alpha-D-Ribose 1-phosphate in the cytosol. Purine-Nucleoside Phosphorylase (Inosine) (EC 2.4.2.1, 2.4.2.15), encoded by OK7_RS21435 or OK7_RS21440.
- Guanosine + phosphate ⇌ Guanine + alpha-D-Ribose 1-phosphate in the cytosol. Purine-Nucleoside Phosphorylase (Guanosine) (EC 2.4.2.1, 2.4.2.15), encoded by OK7_RS21440 or OK7_RS21435.
- 5-Phospho-alpha-D-ribose 1-diphosphate + Xanthine → Diphosphate + Xanthosine 5-phosphate in the cytosol. xanthine phosphoribosyltransferase (EC 2.4.2.22, 2.4.2.8), encoded by OK7_RS18575 or OK7_RS09060.

Genes: OK7_RS09045, OK7_RS09050, OK7_RS09835, OK7_RS21440, OK7_RS21435, OK7_RS18575, OK7_RS09060